AGORA2 Haemophilus parahaemolyticus G321: Tyrosine metabolism
Organism: Haemophilus parahaemolyticus G321
3 reactions and 4 genes.
Reactions are grouped by the subsystem they have in other AGORA2 strains.

reaction | equation | compartment | EC | gene rule | PMID
prephenate dehydrogenase | NAD+ + Prephenate → 3-(4-hydroxyphenyl)pyruvate + CO2 + NADH | cytoplasm | 1.3.1.12 | BN1185_RS09285 | -
Tyrosine Transaminase | 2-Oxoglutarate + L-tyrosine ⇌ 3-(4-hydroxyphenyl)pyruvate + L-glutamate | cytoplasm | 2.6.1.1, 2.6.1.5, 2.6.1.57, 2.6.1.9 | BN1185_RS04275 or BN1185_RS00705 or (BN1185_RS02055 and unknown gene) | -
PrephenateNADP+ oxidoreductase(decarboxylating) | NADP+ + Prephenate → 3-(4-hydroxyphenyl)pyruvate + CO2 + NADPH | cytoplasm | 1.3.1.13 | BN1185_RS09285 | -

Genes: BN1185_RS09285, BN1185_RS04275, BN1185_RS00705, BN1185_RS02055